# Biosynthesis of amino acids - Pyrus communis (pear)
KEGG pathway pcox01230
Organism: Pyrus communis (pear) (Eukaryotes > Plants > Eudicots > Rose family)
The steps and any description are KEGG's general ones. This genome's genes are matched to them by orthology.
Only part of this genome's gene assignments is listed here.
Class: Pathway map

[Lysine biosynthesis, DAP aminotransferase pathway, aspartate => lysine (module M00527, complete in this genome)]
1) L-Aspartate => 4-Phospho-L-aspartate. Reaction R00480.
2) 4-Phospho-L-aspartate => L-Aspartate 4-semialdehyde. L-Aspartate 4-semialdehyde + Orthophosphate + NADP+ <=> 4-Phospho-L-aspartate + NADPH + H+ (R02291, EC 1.2.1.11). Catalysed by aspartate-semialdehyde dehydrogenase: 137732357, 137736360.
3) L-Aspartate 4-semialdehyde => (2S,4S)-4-Hydroxy-2,3,4,5-tetrahydrodipicolinate. L-Aspartate 4-semialdehyde + Pyruvate <=> (2S,4S)-4-Hydroxy-2,3,4,5-tetrahydrodipicolinate + H2O (R10147, EC 4.3.3.7). Catalysed by 4-hydroxy-tetrahydrodipicolinate synthase: DHDPS2 (137748789).
4) (2S,4S)-4-Hydroxy-2,3,4,5-tetrahydrodipicolinate => 2,3,4,5-Tetrahydrodipicolinate. 2,3,4,5-Tetrahydrodipicolinate + NAD+ + H2O <=> (2S,4S)-4-Hydroxy-2,3,4,5-tetrahydrodipicolinate + NADH + H+ (R04198, EC 1.17.1.8). Catalysed by 4-hydroxy-tetrahydrodipicolinate reductase: 137718702. Alternatively: 2,3,4,5-Tetrahydrodipicolinate + NADP+ + H2O <=> (2S,4S)-4-Hydroxy-2,3,4,5-tetrahydrodipicolinate + NADPH + H+ (R04199, EC 1.17.1.8). Catalysed by 4-hydroxy-tetrahydrodipicolinate reductase: 137718702.
5) 2,3,4,5-Tetrahydrodipicolinate => LL-2,6-Diaminoheptanedioate. LL-2,6-Diaminoheptanedioate + 2-Oxoglutarate <=> 2,3,4,5-Tetrahydrodipicolinate + L-Glutamate + H2O (R07613, EC 2.6.1.83). Catalysed by LL-diaminopimelate aminotransferase: 137730278.
6) LL-2,6-Diaminoheptanedioate <=> meso-2,6-Diaminoheptanedioate (R02735, EC 5.1.1.7). Catalysed by diaminopimelate epimerase: 137744952.
7) meso-2,6-Diaminoheptanedioate => L-Lysine. meso-2,6-Diaminoheptanedioate <=> L-Lysine + CO2 (R00451, EC 4.1.1.20). Catalysed by diaminopimelate decarboxylase: 137725821, 137727985.

[Glycolysis, core module involving three-carbon compounds (module M00002, complete in this genome)]
1) Glycerone phosphate <=> D-Glyceraldehyde 3-phosphate. D-Glyceraldehyde 3-phosphate <=> Glycerone phosphate (R01015, EC 5.3.1.1). Catalysed by triosephosphate isomerase (TIM): 137725349, 137735160.
2) D-Glyceraldehyde 3-phosphate <=> 3-Phospho-D-glyceroyl phosphate. D-Glyceraldehyde 3-phosphate + Orthophosphate + NAD+ <=> 3-Phospho-D-glyceroyl phosphate + NADH + H+ (R01061, EC 1.2.1.12). Catalysed by glyceraldehyde 3-phosphate dehydrogenase (phosphorylating): 137710676, 137725214, 137740328.
3) 3-Phospho-D-glyceroyl phosphate <=> 3-Phospho-D-glycerate. ATP + 3-Phospho-D-glycerate <=> ADP + 3-Phospho-D-glyceroyl phosphate (R01512, EC 2.7.2.3). Catalysed by phosphoglycerate kinase: 137724456.
4) 3-Phospho-D-glycerate <=> 2-Phospho-D-glycerate. 2-Phospho-D-glycerate <=> 3-Phospho-D-glycerate (R01518, EC 5.4.2.11, 5.4.2.12). Catalysed by 2,3-bisphosphoglycerate-dependent phosphoglycerate mutase: 137713566; 2,3-bisphosphoglycerate-independent phosphoglycerate mutase: 137745867; 2,3-bisphosphoglycerate-dependent phosphoglycerate mutase: 137708956, 137714258.
5) 2-Phospho-D-glycerate <=> Phosphoenolpyruvate. Reaction R00658.
6) Phosphoenolpyruvate => Pyruvate. ATP + Pyruvate <=> ADP + Phosphoenolpyruvate (R00200, EC 2.7.1.40). Catalysed by pyruvate kinase: 137734718.

[Shikimate pathway, phosphoenolpyruvate + erythrose-4P => chorismate (module M00022, complete in this genome)]
1) Phosphoenolpyruvate + D-Erythrose 4-phosphate => 2-Dehydro-3-deoxy-D-arabino-heptonate 7-phosphate. Reaction R01826.
2) 2-Dehydro-3-deoxy-D-arabino-heptonate 7-phosphate => 3-Dehydroquinate. 2-Dehydro-3-deoxy-D-arabino-heptonate 7-phosphate <=> 3-Dehydroquinate + Orthophosphate (R03083, EC 4.2.3.4). Catalysed by 3-dehydroquinate synthase: 137738632.
3) 3-Dehydroquinate => 3-Dehydroshikimate. 3-Dehydroquinate <=> 3-Dehydroshikimate + H2O (R03084, EC 4.2.1.10). Catalysed by 3-dehydroquinate dehydratase / shikimate dehydrogenase: 137720070.
4) 3-Dehydroshikimate => Shikimate. Shikimate + NADP+ <=> 3-Dehydroshikimate + NADPH + H+ (R02413, EC 1.1.1.25). Catalysed by 3-dehydroquinate dehydratase / shikimate dehydrogenase: 137720070.
5) Shikimate => Shikimate 3-phosphate. ATP + Shikimate <=> ADP + Shikimate 3-phosphate (R02412, EC 2.7.1.71). Catalysed by shikimate kinase: SK1 (137740070).
6) Shikimate 3-phosphate => 5-O-(1-Carboxyvinyl)-3-phosphoshikimate. Reaction R03460.
7) 5-O-(1-Carboxyvinyl)-3-phosphoshikimate => Chorismate. Reaction R01714.

[Tryptophan biosynthesis, chorismate => tryptophan (module M00023, complete in this genome)]
1) Chorismate => Anthranilate. Chorismate + Ammonia <=> Anthranilate + Pyruvate + H2O (R00985, EC 4.1.3.27). Catalysed by anthranilate synthase component I: 137741656. Alternatively: Chorismate + L-Glutamine <=> Anthranilate + Pyruvate + L-Glutamate (R00986, EC 4.1.3.27). Catalysed by anthranilate synthase component I: 137741656.
2) Anthranilate => N-(5-Phospho-D-ribosyl)anthranilate. Reaction R01073.
3) N-(5-Phospho-D-ribosyl)anthranilate <=> 1-(2-Carboxyphenylamino)-1-deoxy-D-ribulose 5-phosphate (R03509, EC 5.3.1.24). Catalysed by phosphoribosylanthranilate isomerase: 137735388.
4) 1-(2-Carboxyphenylamino)-1-deoxy-D-ribulose 5-phosphate => Indoleglycerol phosphate. Reaction R03508.
5) Indoleglycerol phosphate => L-Tryptophan. L-Serine + Indoleglycerol phosphate <=> L-Tryptophan + D-Glyceraldehyde 3-phosphate + H2O (R02722, EC 4.2.1.20). Catalysed by tryptophan synthase alpha chain: 137730129; tryptophan synthase beta chain: TSBTYPE2 (137708585).

[Serine biosynthesis, glycerate-3P => serine (module M00020, complete in this genome)]
1) 3-Phospho-D-glycerate <=> 3-Phosphonooxypyruvate. 3-Phospho-D-glycerate + NAD+ <=> 3-Phosphonooxypyruvate + NADH + H+ (R01513, EC 1.1.1.95). Catalysed by D-3-phosphoglycerate dehydrogenase / 2-oxoglutarate reductase: 137727939, 137739565, 137749422.
2) 3-Phosphonooxypyruvate <=> O-Phospho-L-serine. O-Phospho-L-serine + 2-Oxoglutarate <=> 3-Phosphonooxypyruvate + L-Glutamate (R04173, EC 2.6.1.52). Catalysed by phosphoserine aminotransferase: 137741239.
3) O-Phospho-L-serine => L-Serine. O-Phospho-L-serine + H2O <=> L-Serine + Orthophosphate (R00582, EC 3.1.3.3). Catalysed by phosphoserine phosphatase: 137713738.

[Cysteine biosynthesis, serine => cysteine (module M00021, complete in this genome)]
1) L-Serine => O-Acetyl-L-serine. L-Serine + Acetyl-CoA <=> O-Acetyl-L-serine + CoA (R00586, EC 2.3.1.30). Catalysed by serine O-acetyltransferase: 137746780.
2) O-Acetyl-L-serine + Hydrogen sulfide => L-Cysteine. O-Acetyl-L-serine + Hydrogen sulfide <=> L-Cysteine + Acetate (R00897, EC 2.5.1.47). Catalysed by cysteine synthase: 137722421, 137737118; L-3-cyanoalanine synthase/ cysteine synthase: 137734919.

[Citrate cycle, first carbon oxidation, oxaloacetate => 2-oxoglutarate (module M00010, complete in this genome)]
1) Oxaloacetate + Acetyl-CoA => Citrate. Reaction R00351.
2) Citrate => Isocitrate. Reaction R01325 then R01900 or R01324.
3) Isocitrate => 2-Oxoglutarate. Isocitrate + NADP+ <=> Oxalosuccinate + NADPH + H+ (R01899, EC 1.1.1.42). Catalysed by isocitrate dehydrogenase: 137725259, 137739529, 137740860, CICDH (137749534). Then: Oxalosuccinate <=> 2-Oxoglutarate + CO2 (R00268, EC 1.1.1.42). Catalysed by isocitrate dehydrogenase: 137725259, 137739529, 137740860, CICDH. Alternatively: Isocitrate + NADP+ <=> 2-Oxoglutarate + CO2 + NADPH + H+ (R00267, EC 1.1.1.42). Catalysed by isocitrate dehydrogenase: 137725259, 137739529, 137740860, CICDH. Alternatively: Isocitrate + NAD+ <=> 2-Oxoglutarate + CO2 + NADH + H+ (R00709, EC 1.1.1.41). Catalysed by isocitrate dehydrogenase (NAD+): 137744987.

[Phenylalanine biosynthesis, chorismate => arogenate => phenylalanine (module M00910, partly present)]
1) Chorismate <=> Prephenate (R01715, EC 5.4.99.5). Catalysed by chorismate mutase: 137708052, 137736527, 137740378.
2) Prephenate => L-Arogenate. Oxaloacetate + L-Arogenate <=> L-Aspartate + Prephenate (R01731, EC 2.6.1.78). Catalysed by bifunctional aspartate aminotransferase and glutamate/aspartate-prephenate aminotransferase: 137720171. Alternatively: L-Arogenate + 2-Oxoglutarate <=> Prephenate + L-Glutamate (R07276, EC 2.6.1.79). Catalysed by bifunctional aspartate aminotransferase and glutamate/aspartate-prephenate aminotransferase: 137720171.
3) L-Arogenate => L-Phenylalanine. Reaction R00691.

[Further reactions]
- (R)-2,3-Dihydroxy-3-methylbutanoate => 3-Methyl-2-oxobutanoic acid. (R)-2,3-Dihydroxy-3-methylbutanoate <=> 3-Methyl-2-oxobutanoic acid + H2O (R04441, EC 4.2.1.9). Catalysed by dihydroxy-acid dehydratase: 137722724.
- 3-Methyl-2-oxobutanoic acid <=> L-Valine. L-Valine + 2-Oxoglutarate <=> 3-Methyl-2-oxobutanoic acid + L-Glutamate (R01214, EC 2.6.1.42). Catalysed by branched-chain amino acid aminotransferase: 137724895, 137729496, 137744730, 137748209.
- (R)-2,3-Dihydroxy-3-methylpentanoate => (S)-3-Methyl-2-oxopentanoic acid. (R)-2,3-Dihydroxy-3-methylpentanoate <=> (S)-3-Methyl-2-oxopentanoic acid + H2O (R05070, EC 4.2.1.9). Catalysed by dihydroxy-acid dehydratase: 137722724.
- (S)-3-Methyl-2-oxopentanoic acid <=> L-Isoleucine. L-Isoleucine + 2-Oxoglutarate <=> (S)-3-Methyl-2-oxopentanoic acid + L-Glutamate (R02199, EC 2.6.1.42). Catalysed by branched-chain amino acid aminotransferase: 137724895, 137729496, 137744730, 137748209.
- L-Cystathionine => L-Homocysteine. L-Cystathionine + H2O <=> L-Homocysteine + Ammonia + Pyruvate (R01286, EC 4.4.1.13). Catalysed by cysteine-S-conjugate beta-lyase: CBL (137745165).
- N-Acetyl-L-glutamate => N-Acetyl-L-glutamate 5-phosphate. ATP + N-Acetyl-L-glutamate <=> ADP + N-Acetyl-L-glutamate 5-phosphate (R02649, EC 2.7.2.8). Catalysed by acetylglutamate kinase: NAGK (137718269).
- N-Acetyl-L-glutamate 5-semialdehyde => N-Acetylornithine. N-Acetylornithine + 2-Oxoglutarate <=> N-Acetyl-L-glutamate 5-semialdehyde + L-Glutamate (R02283, EC 2.6.1.11). Catalysed by acetylornithine aminotransferase: 137725817, 137728031.
- Carbamoyl phosphate + L-Ornithine => L-Citrulline. Carbamoyl phosphate + L-Ornithine <=> Orthophosphate + L-Citrulline (R01398, EC 2.1.3.3). Catalysed by ornithine carbamoyltransferase: 137710187.
- D-Fructose 6-phosphate + D-Glyceraldehyde 3-phosphate <=> D-Erythrose 4-phosphate + D-Xylulose 5-phosphate (R01067, EC 2.2.1.1). Catalysed by transketolase: 137748144.
- Sedoheptulose 7-phosphate + D-Glyceraldehyde 3-phosphate <=> D-Ribose 5-phosphate + D-Xylulose 5-phosphate (R01641, EC 2.2.1.1). Catalysed by transketolase: 137748144.
- O-Phospho-L-homoserine => L-Threonine. O-Phospho-L-homoserine + H2O <=> L-Threonine + Orthophosphate (R01466, EC 4.2.3.1). Catalysed by threonine synthase: 137708554, 137740178, 137747523.
- D-Fructose 6-phosphate <=> D-Fructose 1,6-bisphosphate. ATP + D-Fructose 6-phosphate <=> ADP + D-Fructose 1,6-bisphosphate (R00756, EC 2.7.1.11). Catalysed by 6-phosphofructokinase 1: 137708199, 137708288, 137748308.
- D-Fructose 1,6-bisphosphate <=> D-Glyceraldehyde 3-phosphate. D-Fructose 1,6-bisphosphate <=> Glycerone phosphate + D-Glyceraldehyde 3-phosphate (R01068, EC 4.1.2.13). Catalysed by fructose-bisphosphate aldolase, class I: 137731116, 137741585, 137745032, 137745033.
- (R)-2-Methylmalate => 2-Methylmaleate. (R)-2-Methylmalate <=> 2-Methylmaleate + H2O (R03896, EC 4.2.1.35). Catalysed by 3-isopropylmalate/(R)-2-methylmalate dehydratase large subunit: 137737090.
- 2-Methylmaleate => D-erythro-3-Methylmalate. 2-Methylmaleate + H2O <=> D-erythro-3-Methylmalate (R03898, EC 4.2.1.35). Catalysed by 3-isopropylmalate/(R)-2-methylmalate dehydratase large subunit: 137737090.
- D-erythro-3-Methylmalate => 2-Oxobutanoate. 2-Oxobutanoate + CO2 + NADH + H+ <=> D-erythro-3-Methylmalate + NAD+ (R00994, EC 1.1.1.85). Catalysed by 3-isopropylmalate dehydrogenase: 137707477.
- Phenylpyruvate => L-Phenylalanine. L-Phenylalanine + 2-Oxoglutarate <=> Phenylpyruvate + L-Glutamate (R00694, EC 2.6.1.1). Catalysed by aspartate aminotransferase, chloroplastic: ASP5 (137717455); aspartate aminotransferase, mitochondrial: 137707501; bifunctional aspartate aminotransferase and glutamate/aspartate-prephenate aminotransferase: 137720171.
- 3-(4-Hydroxyphenyl)pyruvate => L-Tyrosine. L-Tyrosine + 2-Oxoglutarate <=> 3-(4-Hydroxyphenyl)pyruvate + L-Glutamate (R00734, EC 2.6.1.1). Catalysed by aspartate aminotransferase, chloroplastic: ASP5; aspartate aminotransferase, mitochondrial: 137707501; bifunctional aspartate aminotransferase and glutamate/aspartate-prephenate aminotransferase: 137720171.
- D-Ribose 5-phosphate => 5-Phospho-alpha-D-ribose 1-diphosphate. ATP + D-Ribose 5-phosphate <=> AMP + 5-Phospho-alpha-D-ribose 1-diphosphate (R01049, EC 2.7.6.1). Catalysed by ribose-phosphate pyrophosphokinase: 137710739, 137747621.
- 1-(5-Phospho-D-ribosyl)-ATP => Phosphoribosyl-AMP. 1-(5-Phospho-D-ribosyl)-ATP + H2O <=> Phosphoribosyl-AMP + Diphosphate (R04035, EC 3.6.1.31). Catalysed by phosphoribosyl-AMP cyclohydrolase / phosphoribosyl-ATP pyrophosphohydrolase: 137741935.
- Phosphoribosyl-AMP => 5-(5-Phospho-D-ribosylaminoformimino)-1-(5-phosphoribosyl)-imidazole-4-carboxamide. Phosphoribosyl-AMP + H2O <=> 5-(5-Phospho-D-ribosylaminoformimino)-1-(5-phosphoribosyl)-imidazole-4-carboxamide (R04037, EC 3.5.4.19). Catalysed by phosphoribosyl-AMP cyclohydrolase / phosphoribosyl-ATP pyrophosphohydrolase: 137741935.
- 5-(5-Phospho-D-ribosylaminoformimino)-1-(5-phosphoribosyl)-imidazole-4-carboxamide <=> N-(5'-Phospho-D-1'-ribulosylformimino)-5-amino-1-(5''-phospho-D-ribosyl)-4-imidazolecarboxamide (R04640, EC 5.3.1.16). Catalysed by phosphoribosylformimino-5-aminoimidazole carboxamide ribotide isomerase: 137745851.
- N-(5'-Phospho-D-1'-ribulosylformimino)-5-amino-1-(5''-phospho-D-ribosyl)-4-imidazolecarboxamide => D-erythro-1-(Imidazol-4-yl)glycerol 3-phosphate. N-(5'-Phospho-D-1'-ribulosylformimino)-5-amino-1-(5''-phospho-D-ribosyl)-4-imidazolecarboxamide + L-Glutamine <=> D-erythro-1-(Imidazol-4-yl)glycerol 3-phosphate + 1-(5'-Phosphoribosyl)-5-amino-4-imidazolecarboxamide + L-Glutamate (R04558, EC 4.3.2.10). Catalysed by imidazole glycerol-phosphate synthase: AT-HF (137716130).
- alpha-Isopropylmalate => (2R,3S)-3-Isopropylmalate. (2R,3S)-3-Isopropylmalate <=> alpha-Isopropylmalate (R10170, EC 4.2.1.33). Catalysed by 3-isopropylmalate/(R)-2-methylmalate dehydratase large subunit: 137737090.
- (2R,3S)-3-Isopropylmalate => 4-Methyl-2-oxopentanoate. (2R,3S)-3-Isopropylmalate + NAD+ <=> 4-Methyl-2-oxopentanoate + CO2 + NADH + H+ (R10052, EC 1.1.1.85). Catalysed by 3-isopropylmalate dehydrogenase: 137707477.
- L-Aspartate <=> Oxaloacetate. L-Aspartate + 2-Oxoglutarate <=> Oxaloacetate + L-Glutamate (R00355, EC 2.6.1.1). Catalysed by aspartate aminotransferase, chloroplastic: ASP5; aspartate aminotransferase, mitochondrial: 137707501.
- L-Aspartate => L-Asparagine. ATP + L-Aspartate + L-Glutamine + H2O <=> AMP + Diphosphate + L-Asparagine + L-Glutamate (R00578, EC 6.3.5.4). Catalysed by asparagine synthase (glutamine-hydrolysing): 137715072, 137715454.
- L-Glutamate => L-Glutamine. ATP + L-Glutamate + Ammonia <=> ADP + Orthophosphate + L-Glutamine (R00253, EC 6.3.1.2). Catalysed by glutamine synthetase: 137712882, 137739038.
- L-Threonine <=> Glycine. L-Threonine <=> Glycine + Acetaldehyde (R00751, EC 4.1.2.48). Catalysed by threonine aldolase: 137745611.
- 2-Oxoglutarate <=> L-Glutamate. L-Alanine + 2-Oxoglutarate <=> Pyruvate + L-Glutamate (R00258, EC 2.6.1.2). Catalysed by alanine transaminase: ALAAT2 (137739135).
- O-Phospho-L-serine => L-Cysteine. O-Phospho-L-serine + Hydrogen sulfide <=> L-Cysteine + Orthophosphate (R07274, EC 2.5.1.47). Catalysed by cysteine synthase: 137722421, 137737118.
- L-Leucine <=> 4-Methyl-2-oxopentanoate. L-Leucine + 2-Oxoglutarate <=> 4-Methyl-2-oxopentanoate + L-Glutamate (R01090, EC 2.6.1.42). Catalysed by branched-chain amino acid aminotransferase: 137724895, 137729496, 137744730, 137748209.

[Modules complete in this genome]
- Lysine biosynthesis, DAP aminotransferase pathway, aspartate => lysine (M00527)
- Valine/isoleucine biosynthesis, pyruvate => valine / 2-oxobutanoate => isoleucine (M00019)
- Serine biosynthesis, glycerate-3P => serine (M00020)
- Cysteine biosynthesis, serine => cysteine (M00021)
- Shikimate pathway, phosphoenolpyruvate + erythrose-4P => chorismate (M00022)
- Tryptophan biosynthesis, chorismate => tryptophan (M00023)
- Histidine biosynthesis, PRPP => histidine (M00026)
- Ornithine biosynthesis, glutamate => ornithine (M00028)
- Citrate cycle, first carbon oxidation, oxaloacetate => 2-oxoglutarate (M00010)
- Glycolysis, core module involving three-carbon compounds (M00002)
- PRPP biosynthesis, ribose-5P => PRPP (M00005)
- Pentose phosphate pathway, non-oxidative phase, fructose-6P => ribose-5P (M00007)
- Isoleucine biosynthesis, threonine => 2-oxobutanoate => isoleucine (M00570)
- Leucine biosynthesis, 2-oxoisovalerate => 2-oxoisocaproate (M00432)
